Cardiolipin Biosynthesis CL(i-13:0/18:2(9Z,11Z)/i-18:0/a-25:0) (SMP0055159, PW056067)

Organism: Homo sapiens
Category: Metabolite Pathway / Disease

Summary:
Cardiolipin (CL) is an important component of the inner mitochondrial membrane where it constitutes about 20% of the total lipid composition. It is essential for the optimal function of numerous enzymes that are involved in mitochondrial energy metabolism. (Wikipedia) Cardiolipin biosynthesis occurs mainly in the mitochondria, but there also exists an alternative synthesis route for CDP-diacylglycerol that takes place in the endoplasmic reticulum. This second route may supplement this pathway. All membrane-localized enzymes are coloured dark green in the image. First, dihydroxyacetone phosphate (or glycerone phosphate) from glycolysis is used by the cytosolic enzyme glycerol-3-phosphate dehydrogenase [NAD(+)] to synthesize sn-glycerol 3-phosphate. Second, the mitochondrial outer membrane enzyme glycerol-3-phosphate acyltransferase esterifies an acyl-group to the sn-1 position of sn-glycerol 3-phosphate to form 1-acyl-sn-glycerol 3-phosphate (lysophosphatidic acid or LPA). Third, the enzyme 1-acyl-sn-glycerol-3-phosphate acyltransferase converts LPA into phosphatidic acid (PA or 1,2-diacyl-sn-glycerol 3-phosphate) by esterifying an acyl-group to the sn-2 position of the glycerol backbone. PA is then transferred to the inner mitochondrial membrane to continue cardiolipin synthesis. Fourth, magnesium-dependent phosphatidate cytidylyltransferase catalyzes the conversion of PA into CDP-diacylglycerol. Fifth, CDP-diacylglycerol--glycerol-3-phosphate 3-phosphatidyltransferase synthesizes phosphatidylglycerophosphate (PGP). Sixth, phosphatidylglycerophosphatase and protein-tyrosine phosphatase dephosphorylates PGP to form phosphatidylglycerol (PG). Last, cardiolipin synthase catalyzes the synthesis of cardiolipin by transferring a phosphatidyl group from a second CDP-diacylglycerol to PG. It requires a divalent metal cation cofactor. Newly synthesized cardiolipins undergo remodeling, a process carried out by the enzyme tafazzin. A mutated tafazzin gene disrupts this post-synthetic remodeling and causes Barth syndrome (BTHS), an X-linked human disease (PMID: 16973164). BTHS patients seem to lack acyl specificity and consequently, many potential cardiolipin species can exist (PMID: 16226238).

Reactions and transport:
1. NADH + Dihydroxyacetone phosphate + Hydrogen Ion => NAD + Glycerol 3-phosphate; catalysed by Glycerol-3-phosphate dehydrogenase [NAD(+)], cytoplasmic (GPD1)
2. Isotridecanoyl-CoA + Glycerol 3-phosphate => Coenzyme A + LPA(i-13:0/0:0); catalysed by Glycerol-3-phosphate acyltransferase 1, mitochondrial (GPAM)
3. LPA(i-13:0/0:0) + (9Z,11Z)-Octadecadienoyl-CoA => PA(i-13:0/18:2(9Z,11Z)) + Coenzyme A; catalysed by 1-acyl-sn-glycerol-3-phosphate acyltransferase epsilon (AGPAT5)
4. PA(i-13:0/18:2(9Z,11Z)) + Cytidine triphosphate => CDP-DG(i-13:0/18:2(9Z,11Z)) + Pyrophosphate; catalysed by Phosphatidate cytidylyltransferase 2 (CDS2); EC 2.7.7.41
5. CDP-DG(i-13:0/18:2(9Z,11Z)) + Glycerol 3-phosphate => Cytidine monophosphate + PGP(i-13:0/18:2(9Z,11Z)); catalysed by CDP-diacylglycerol--glycerol-3-phosphate 3-phosphatidyltransferase, mitochondrial (PGS1); EC 2.7.8.5
6. Water + PGP(i-13:0/18:2(9Z,11Z)) => PG(i-13:0/18:2(9Z,11Z)) + Phosphate; catalysed by Phosphatidylglycerophosphatase and protein-tyrosine phosphatase 1 (PTPMT1)
7. CDP-DG(i-18:0/a-25:0) + PG(i-13:0/18:2(9Z,11Z)) => Cytidine monophosphate + CL(i-13:0/18:2(9Z,11Z)/i-18:0/a-25:0); catalysed by Cardiolipin synthase (CRLS1)

Linked pathways:
Glycolysis via Dihydroxyacetone phosphate

Proteins:
Phosphatidate cytidylyltransferase 2 (CDS2, O95674); Cardiolipin synthase (CRLS1, Q9UJA2); CDP-diacylglycerol--glycerol-3-phosphate 3-phosphatidyltransferase, mitochondrial (PGS1, Q32NB8); Glycerol-3-phosphate acyltransferase 1, mitochondrial (GPAM, Q9HCL2); Glycerol-3-phosphate dehydrogenase [NAD(+)], cytoplasmic (GPD1, P21695); Phosphatidylglycerophosphatase and protein-tyrosine phosphatase 1 (PTPMT1, Q8WUK0); 1-acyl-sn-glycerol-3-phosphate acyltransferase epsilon (AGPAT5, Q9NUQ2)

Metabolites:
(9Z,11Z)-Octadecadienoyl-CoA; CDP-DG(i-13:0/18:2(9Z,11Z)); CDP-DG(i-18:0/a-25:0); CL(i-13:0/18:2(9Z,11Z)/i-18:0/a-25:0); Coenzyme A; Cytidine monophosphate; Cytidine triphosphate; Dihydroxyacetone phosphate; Glycerol 3-phosphate; Hydrogen Ion; Isotridecanoyl-CoA; LPA(i-13:0/0:0); NAD; NADH; PA(i-13:0/18:2(9Z,11Z)); PG(i-13:0/18:2(9Z,11Z)); PGP(i-13:0/18:2(9Z,11Z)); Phosphate; Pyrophosphate; Water

References:
PMID 16678169, PMID 21173190, PMID 22409430, PMID 18238778, PMID 16460752, PMID 24549054, PMID 7772607, PMID 14702039, PMID 17974005